One subsystem of GCA_006742065.1 (dienerlab/2026_strain_course), a genome-scale metabolic model of an organism or community that the file does not name: 114 reactions and 9 genes.

1. Butanoate:CoA ligase (AMP-forming), EC 6.2.1.2, 6.2.1.3
   ATP + CoA + Butyrate → PPi + H+ + AMP + Butyryl-CoA  (cytosol)

2. Palmitate:CoA ligase (AMP-forming), EC 6.2.1.2, 6.2.1.3
   ATP + CoA + Palmitate → PPi + H+ + AMP + Palmitoyl-CoA  (cytosol)

3. FACOAL140(ISO), EC 6.2.1.2, 6.2.1.3
   ATP + CoA + fa1 → PPi + AMP + fa1coa  (cytosol)

4. FACOAL150(anteiso), EC 6.2.1.2, 6.2.1.3
   ATP + CoA + fa4 → PPi + AMP + fa4coa  (cytosol)

5. FACOAL150(ISO), EC 6.2.1.2, 6.2.1.3
   ATP + CoA + fa3 → PPi + AMP + fa3coa  (cytosol)

6. FACOAL160(ISO), EC 6.2.1.2, 6.2.1.3
   ATP + CoA + fa6 → PPi + AMP + fa6coa  (cytosol)

7. FACOAL170(anteiso), EC 6.2.1.2, 6.2.1.3
   ATP + CoA + fa12 → PPi + AMP + fa12coa  (cytosol)

8. FACOAL170(ISO), EC 6.2.1.2, 6.2.1.3
   ATP + CoA + fa11 → PPi + AMP + fa11coa  (cytosol)

9. Dodecanoyl-[acyl-carrier protein]:malonyl-CoA C-acyltransferase(decarboxylating, oxoacyl- and enoyl-reducing), EC 1.3.1.9
   H+ + NADH + (2E)-Dodecenoyl-[acp] → NAD + Dodecanoyl-ACP  (cytosol)
   Genes: AP019716_1_2532 or AP019716_1_594

10. dodecanoyl-[acyl-carrier-protein]:malonyl-[acyl-carrier-protein] C-acyltransferase (decarboxylating), EC 2.3.1.179, 2.3.1.41
   H+ + Dodecanoyl-ACP + Malonyl-acyl-carrierprotein- → CO2 + 3-oxotetradecanoyl-acp + ACP  (cytosol)
   Genes: AP019716_1_2529 or AP019716_1_2530 or AP019716_1_2534 or AP019716_1_594

11. (3R)-3-Hydroxytetradecanoyl-[acyl-carrier-protein]:NADP+ oxidoreductase, EC 1.1.1.100
   NADP + HMA ⇌ H+ + NADPH + 3-oxotetradecanoyl-acp  (cytosol)
   Genes: AP019716_1_2530 or AP019716_1_594

12. Dodecanoyl-[acyl-carrier-protein] hydrolase, EC 3.1.2.21
   H2O + Dodecanoyl-ACP → H+ + ACP + ddca  (cytosol)
   Genes: AP019716_1_2796 or AP019716_1_314 or AP019716_1_3256

13. acyl-coenzyme A ligase, EC 6.2.1.2, 6.2.1.3
   ATP + CoA + ddca → PPi + H+ + AMP + Lauroyl-CoA  (cytosol)

14. (3R)-3-Hydroxybutanoyl-[acyl-carrier-protein] hydro-lyase, EC 4.2.1.59
   (R)-3-Hydroxybutanoyl-[acyl-carrier protein] → H2O + But-2-enoyl-[acyl-carrier protein]  (cytosol)
   Genes: AP019716_1_2527

15. Butyryl-[acyl-carrier protein]:malonyl-CoA C-acyltransferase(decarboxylating, oxoacyl- and enoyl-reducing), EC 1.3.1.9
   H+ + NADH + But-2-enoyl-[acyl-carrier protein] → NAD + Butyryl-ACP  (cytosol)
   Genes: AP019716_1_2532 or AP019716_1_594

16. butyryl-[acyl-carrier protein]:malonyl-[acyl-carrier-protein] C-acyltransferase (decarboxylating), EC 2.3.1.179, 2.3.1.41
   H+ + Butyryl-ACP + Malonyl-acyl-carrierprotein- → CO2 + 3-Oxohexanoyl-[acp] + ACP  (cytosol)
   Genes: AP019716_1_2529 or AP019716_1_2530 or AP019716_1_2534 or AP019716_1_594

17. (3R)-3-Hydroxyhexanoyl-[acyl-carrier-protein]:NADP+ oxidoreductase, EC 1.1.1.100
   NADP + D-3-Hydroxyhexanoyl-[acp] ⇌ H+ + NADPH + 3-Oxohexanoyl-[acp]  (cytosol)
   Genes: AP019716_1_2530 or AP019716_1_594

18. 3-hydroxyacyl-[acyl-carrier-protein] dehydratase (n-C4:0), EC 4.2.1.59
   (R)-3-Hydroxyacyl-[acyl-carrier protein] ⇌ H2O + But-2-enoyl-[acyl-carrier protein]  (cytosol)
   Genes: AP019716_1_2527

19. (3R)-3-Hydroxybutanoyl-[acyl-carrier-protein] hydro-lyase, EC 4.2.1.59
   D-3-Hydroxyhexanoyl-[acp] ⇌ H2O + (2E)-Hexenoyl-[acp]  (cytosol)
   Genes: AP019716_1_2527 or AP019716_1_2530 or AP019716_1_594

20. Hexanoyl-[acyl-carrier protein]:malonyl-CoA C-acyltransferase(decarboxylating, oxoacyl- and enoyl-reducing), EC 1.3.1.9
   H+ + NADH + (2E)-Hexenoyl-[acp] → NAD + Hexanoyl-ACP  (cytosol)
   Genes: AP019716_1_2532 or AP019716_1_594

21. hexanoyl-[acyl-carrier protein]:malonyl-[acyl-carrier-protein] C-acyltransferase (decarboxylating), EC 2.3.1.179, 2.3.1.41
   H+ + Hexanoyl-ACP + Malonyl-acyl-carrierprotein- → CO2 + 3-oxooctanoyl-acp + ACP  (cytosol)
   Genes: AP019716_1_2529 or AP019716_1_2530 or AP019716_1_2534 or AP019716_1_594

22. (3R)-3-Hydroxyoctanoyl-[acyl-carrier-protein]:NADP+ oxidoreductase, EC 1.1.1.100
   NADP + (R)-3-Hydroxyoctanoyl-[acyl-carrier protein] ⇌ H+ + NADPH + 3-oxooctanoyl-acp  (cytosol)
   Genes: AP019716_1_2530 or AP019716_1_594

23. (3R)-3-Hydroxypalmitoyl-[acyl-carrier-protein] hydro-lyase, EC 4.2.1.59
   R-3-hydroxypalmitoyl-acyl-carrierprotein- ⇌ H2O + (2E)-Hexadecenoyl-[acp]  (cytosol)
   Genes: AP019716_1_2527 or AP019716_1_2530 or AP019716_1_594

24. Hexadecanoyl-[acyl-carrier protein]:malonyl-CoA C-acyltransferase(decarboxylating, oxoacyl- and enoyl-reducing), EC 1.3.1.9
   H+ + NADH + (2E)-Hexadecenoyl-[acp] → NAD + hexadecanoyl-acp  (cytosol)
   Genes: AP019716_1_2532 or AP019716_1_594

25. trans hexadecenoyl-[acp] reductase, EC 1.3.1.9
   H+ + NADH + (2E)-Hexadecenoyl-[acp] → NAD + Palmitoyl-ACP  (cytosol)
   Genes: AP019716_1_2532

26. 3-oxoacyl-[acyl-carrier-protein] synthase (n-C18:0), EC 2.3.1.179, 2.3.1.41
   H+ + Malonyl-acyl-carrierprotein- + Palmitoyl-ACP → CO2 + ACP + 3-Oxooctadecanoyl-[acyl-carrier protein]  (cytosol)
   Genes: AP019716_1_2529

27. 3-oxoacyl-[acyl-carrier-protein] reductase (n-C18:0), EC 1.1.1.100
   H+ + NADPH + 3-Oxooctadecanoyl-[acyl-carrier protein] ⇌ NADP + R-3-Hydroxyoctadecanoyl-acyl-carrierprotein-  (cytosol)
   Genes: AP019716_1_2530

28. 3-hydroxyacyl-[acyl-carrier-protein] dehydratase (n-C18:0), EC 4.2.1.59
   R-3-Hydroxyoctadecanoyl-acyl-carrierprotein- → H2O + trans-octadec-2-enoyl-[acyl-carrier protein]  (cytosol)
   Genes: AP019716_1_2527

29. (3R)-3-Hydroxybutanoyl-[acyl-carrier-protein] hydro-lyase, EC 4.2.1.59
   (R)-3-Hydroxyoctanoyl-[acyl-carrier protein] → H2O + (2E)-Octenoyl-[acp]  (cytosol)
   Genes: AP019716_1_2527 or AP019716_1_2530 or AP019716_1_594

30. Octanoyl-[acyl-carrier protein]:malonyl-CoA C-acyltransferase(decarboxylating, oxoacyl- and enoyl-reducing), EC 1.3.1.9
   H+ + NADH + (2E)-Octenoyl-[acp] → NAD + Octanoyl-ACP  (cytosol)
   Genes: AP019716_1_2532 or AP019716_1_594

31. Octanoyl-[acyl-carrier protein]:malonyl-[acyl-carrier-protein] C-acyltransferase (decarboxylating), EC 2.3.1.179, 2.3.1.41
   H+ + Octanoyl-ACP + Malonyl-acyl-carrierprotein- → CO2 + 3-oxodecanoyl-acp + ACP  (cytosol)
   Genes: AP019716_1_2529 or AP019716_1_2530 or AP019716_1_2534 or AP019716_1_594

32. (3R)-3-Hydroxydecanoyl-[acyl-carrier-protein]:NADP+ oxidoreductase, EC 1.1.1.100
   H+ + NADPH + 3-oxodecanoyl-acp → NADP + (R)-3-Hydroxydecanoyl-[acyl-carrier protein]  (cytosol)
   Genes: AP019716_1_2530 or AP019716_1_594

33. (3R)-3-Hydroxybutanoyl-[acyl-carrier-protein] hydro-lyase, EC 4.2.1.59
   (R)-3-Hydroxydecanoyl-[acyl-carrier protein] ⇌ H2O + (2E)-Decenoyl-[acp]  (cytosol)
   Genes: AP019716_1_2527 or AP019716_1_2530 or AP019716_1_594

34. Decanoyl-[acyl-carrier protein]:malonyl-CoA C-acyltransferase(decarboxylating, oxoacyl- and enoyl-reducing), EC 1.3.1.9
   H+ + NADH + (2E)-Decenoyl-[acp] → NAD + Decanoyl-ACP  (cytosol)
   Genes: AP019716_1_2532 or AP019716_1_594

35. Decanoyl-[acyl-carrier protein]:malonyl-[acyl-carrier-protein] C-acyltransferase (decarboxylating), EC 2.3.1.179, 2.3.1.41
   H+ + Decanoyl-ACP + Malonyl-acyl-carrierprotein- → CO2 + 3-oxododecanoyl-acp + ACP  (cytosol)
   Genes: AP019716_1_2529 or AP019716_1_2530 or AP019716_1_2534 or AP019716_1_594

36. (3R)-3-Hydroxydodecanoyl-[acyl-carrier-protein]:NADP+ oxidoreductase, EC 1.1.1.100
   NADP + D-3-Hydroxydodecanoyl-[acp] ⇌ H+ + NADPH + 3-oxododecanoyl-acp  (cytosol)
   Genes: AP019716_1_2530 or AP019716_1_594

37. fatty-acyl-ACP hydrolase, EC 3.1.2.14
   H2O + Decanoyl-ACP → H+ + ACP + Decanoate  (cytosol)

38. fatty-acid--CoA ligase (decanoate), peroxisomal, EC 6.2.1.2, 6.2.1.3
   ATP + CoA + Decanoate → PPi + H+ + AMP + Decanoyl-CoA  (cytosol)

39. fatty-acyl-ACP hydrolase, EC 3.1.2.14
   H2O + Octanoyl-ACP → H+ + ACP + octanoate  (cytosol)

40. octanoyl-CoA ligase, EC 6.2.1.2, 6.2.1.3
   ATP + CoA + octanoate → PPi + H+ + AMP + Octanoyl-CoA  (cytosol)

41. (3R)-3-Hydroxypalmitoyl-[acyl-carrier-protein] hydro-lyase, EC 4.2.1.59
   HMA ⇌ H2O + (2E)-Tetradecenoyl-[acp]  (cytosol)
   Genes: AP019716_1_2527 or AP019716_1_2530 or AP019716_1_594

42. Tetradecanoyl-[acyl-carrier protein]:malonyl-CoA C-acyltransferase(decarboxylating, oxoacyl- and enoyl-reducing), EC 1.3.1.9
   H+ + NADH + (2E)-Tetradecenoyl-[acp] → NAD + Myristoyl-ACP  (cytosol)
   Genes: AP019716_1_2532 or AP019716_1_594

43. Tetradecanoyl-[acyl-carrier protein]:malonyl-[acyl-carrier-protein] C-acyltransferase (decarboxylating), EC 2.3.1.179, 2.3.1.41
   H+ + Myristoyl-ACP + Malonyl-acyl-carrierprotein- → CO2 + 3-oxohexadecanoyl-acp + ACP  (cytosol)
   Genes: AP019716_1_2529 or AP019716_1_2530 or AP019716_1_2534 or AP019716_1_594

44. (3R)-3-Hydroxypalmitoyl-[acyl-carrier-protein]:NADP+ oxidoreductase, EC 1.1.1.100
   NADP + R-3-hydroxypalmitoyl-acyl-carrierprotein- ⇌ H+ + NADPH + 3-oxohexadecanoyl-acp  (cytosol)
   Genes: AP019716_1_2530 or AP019716_1_594

45. fatty-acyl-ACP hydrolase, EC 3.1.2.14
   H2O + Myristoyl-ACP → H+ + ACP + Myristic acid  (cytosol)

46. acyl-coenzyme A ligase, EC 6.2.1.2, 6.2.1.3
   ATP + CoA + Myristic acid → PPi + H+ + AMP + Myristoyl-CoA  (cytosol)

47. (3R)-3-Hydroxybutanoyl-[acyl-carrier protein]:NADP+ oxidoreductase, EC 1.1.1.100
   NADP + (R)-3-Hydroxybutanoyl-[acyl-carrier protein] ⇌ H+ + NADPH + Acetoacetyl-ACP  (cytosol)
   Genes: AP019716_1_2530 or AP019716_1_594

48. Acyl-[acyl-carrier-protein]:malonyl-[acyl-carrier-protein] C-acyltransferase (decarboxylating), EC 2.3.1.179, 2.3.1.41
   H+ + Malonyl-acyl-carrierprotein- + Acetyl-ACP → CO2 + Acetoacetyl-ACP + ACP  (cytosol)
   Genes: AP019716_1_2529 or AP019716_1_2530 or AP019716_1_2534 or AP019716_1_594

49. 4-methyl-3-oxo-hexanoyl-ACP:NADP+ oxidoreductase, EC 1.1.1.100
   H+ + NADPH + 4-methyl-3-oxo-hexanoyl-ACP ⇌ NADP + 4-methyl-3-hydroxy-hexanoyl-ACP  (cytosol)
   Genes: AP019716_1_2530

50. 6-methyl-3-oxo-octanoyl-ACP:NADP+ oxidoreductase, EC 1.1.1.100
   H+ + NADPH + 6-methyl-3-oxo-octanoyl-ACP ⇌ NADP + 6-methyl-3-hydroxy-octanoyl-ACP  (cytosol)
   Genes: AP019716_1_2530

51. 8-methyl-3-oxo-decanoyl-ACP:NADP+ oxidoreductase, EC 1.1.1.100
   H+ + NADPH + 8-methyl-3-oxo-decanoyl-ACP ⇌ NADP + 8-methyl-3-hydroxy-decanoyl-ACP  (cytosol)
   Genes: AP019716_1_2530

52. 10-methyl-3-oxo-dodecanoyl-ACP:NADP+ oxidoreductase, EC 1.1.1.100
   H+ + NADPH + 10-methyl-3-oxo-dodecanoyl-ACP ⇌ NADP + 10-methyl-3-hydroxy-dodecanoyl-ACP  (cytosol)
   Genes: AP019716_1_2530

53. 12-methyl-3-oxo-tetra-decanoyl-ACP:NADP+ oxidoreductase, EC 1.1.1.100
   H+ + NADPH + 12-methyl-3-oxo-tetra-decanoyl-ACP ⇌ NADP + 12-methyl-3-hydroxy-tetra-decanoyl-ACP  (cytosol)
   Genes: AP019716_1_2530

54. 14-methyl-3-oxo-hexa-decanoyl-ACP:NADP+ oxidoreductase, EC 1.1.1.100
   H+ + NADPH + 14-methyl-3-oxo-hexa-decanoyl-ACP ⇌ NADP + 14-methyl-3-hydroxy-hexa-decanoyl-ACP  (cytosol)
   Genes: AP019716_1_2530

55. 5-methyl-3-oxo-hexanoyl-ACP:NADP+ oxidoreductase, EC 1.1.1.100
   H+ + NADPH + 5-methyl-3-oxo-hexanoyl-ACP ⇌ NADP + 5-methyl-3-hydroxy-hexanoyl-ACP  (cytosol)
   Genes: AP019716_1_2530

56. 7-methyl-3-oxo-octanoyl-ACP:NADP+ oxidoreductase, EC 1.1.1.100
   H+ + NADPH + 7-methyl-3-oxo-octanoyl-ACP ⇌ NADP + 7-methyl-3-hydroxy-octanoyl-ACP  (cytosol)
   Genes: AP019716_1_2530

57. 9-methyl-3-oxo-decanoyl-ACP:NADP+ oxidoreductase, EC 1.1.1.100
   H+ + NADPH + 9-methyl-3-oxo-decanoyl-ACP ⇌ NADP + 9-methyl-3-hydroxy-decanoyl-ACP  (cytosol)
   Genes: AP019716_1_2530

58. 11-methyl-3-oxo-dodecanoyl-ACP:NADP+ oxidoreductase, EC 1.1.1.100
   H+ + NADPH + 11-methyl-3-oxo-dodecanoyl-ACP ⇌ NADP + 11-methyl-3-hydroxy-dodecanoyl-ACP  (cytosol)
   Genes: AP019716_1_2530

59. 13-methyl-3-oxo-tetra-decanoyl-ACP:NADP+ oxidoreductase, EC 1.1.1.100
   H+ + NADPH + 13-methyl-3-oxo-tetra-decanoyl-ACP ⇌ NADP + 13-methyl-3-hydroxy-tetra-decanoyl-ACP  (cytosol)
   Genes: AP019716_1_2530

60. 15-methyl-3-oxo-hexa-decanoyl-ACP:NADP+ oxidoreductase, EC 1.1.1.100
   H+ + NADPH + 15-methyl-3-oxo-hexa-decanoyl-ACP ⇌ NADP + 15-methyl-3-hydroxy-hexa-decanoyl-ACP  (cytosol)
   Genes: AP019716_1_2530

61. 4-methyl-3-oxo-pentanoyl-ACP:NADP+ oxidoreductase, EC 1.1.1.100
   H+ + NADPH + 4-methyl-3-oxo-pentanoyl-ACP ⇌ NADP + 4-methyl-3-hydroxy-pentanoyl-ACP  (cytosol)
   Genes: AP019716_1_2530

62. 6-methyl-3-oxo-heptanoyl-ACP:NADP+ oxidoreductase, EC 1.1.1.100
   H+ + NADPH + 6-methyl-3-oxo-heptanoyl-ACP ⇌ NADP + 6-methyl-3-hydroxy-heptanoyl-ACP  (cytosol)
   Genes: AP019716_1_2530

63. 8-methyl-3-oxo-nonanoyl-ACP:NADP+ oxidoreductase, EC 1.1.1.100
   H+ + NADPH + 8-methyl-3-oxo-nonanoyl-ACP ⇌ NADP + 8-methyl-3-hydroxy-nonanoyl-ACP  (cytosol)
   Genes: AP019716_1_2530

64. 10-methyl-3-oxo-undecanoyl-ACP:NADP+ oxidoreductase, EC 1.1.1.100
   H+ + NADPH + 10-methyl-3-oxo-undecanoyl-ACP ⇌ NADP + 10-methyl-3-hydroxy-undecanoyl-ACP  (cytosol)
   Genes: AP019716_1_2530

65. 12-methyl-3-oxo-tridecanoyl-ACP:NADP+ oxidoreductase, EC 1.1.1.100
   H+ + NADPH + 12-methyl-3-oxo-tridecanoyl-ACP ⇌ NADP + 12-methyl-3-hydroxy-tridecanoyl-ACP  (cytosol)
   Genes: AP019716_1_2530

66. 14-methyl-3-oxo-pentadecanoyl-ACP:NADP+ oxidoreductase, EC 1.1.1.100
   H+ + NADPH + 14-methyl-3-oxo-pentadecanoyl-ACP ⇌ NADP + 14-methyl-3-hydroxy-pentadecanoyl-ACP  (cytosol)
   Genes: AP019716_1_2530

67. 3-Hydroxyoctodecanoyl-ACP:NADP+ oxidoreductase, EC 1.1.1.100
   H+ + NADPH + 3-Oxooctodecanoyl-ACP ⇌ NADP + 3-Hydroxyoctodecanoyl-ACP  (cytosol)
   Genes: AP019716_1_2530

68. acyl-[acyl-carrier-protein]:NAD+ oxidoreductase, EC 1.3.1.9
   H+ + NADH + trans-2,3-Dehydroacyl-[acyl-carrier protein] → NAD + Acyl-[acyl-carrier protein]  (cytosol)
   Genes: AP019716_1_2532

69. (3R)-3-Hydroxypalmitoyl-[acyl-carrier protein] hydro-lyase, EC 4.2.1.59
   R-3-hydroxypalmitoyl-acyl-carrierprotein- ⇌ H2O + 2-Hexadecenoyl-[acyl-carrier protein]  (cytosol)
   Genes: AP019716_1_2527

70. rxn07579, EC 1.3.1.9
   H+ + NADH + (2E)-Octadecenoyl-[acp] → NAD + Stearoyl-[acyl-carrier protein]  (cytosol)
   Genes: AP019716_1_2532

71. RXN-9548, EC 3.1.2.14
   H2O + Stearoyl-[acyl-carrier protein] → H+ + ACP + ocdca  (cytosol)

72. acyl-coenzyme A ligase, EC 6.2.1.2, 6.2.1.3
   ATP + CoA + ocdca → PPi + H+ + AMP + strcoa  (cytosol)

73. 3-oxoacyl-[acyl-carrier-protein] synthase (n-C12:1), EC 2.3.1.179, 2.3.1.41
   H+ + Malonyl-acyl-carrierprotein- + cis-dec-3-enoyl-[acyl-carrier protein] → CO2 + ACP + 3-oxo-cis-dodec-5-enoyl-[acyl-carrier protein]  (cytosol)
   Genes: AP019716_1_2529

74. 3-oxoacyl-[acyl-carrier-protein] reductase (n-C12:1), EC 1.1.1.100
   H+ + NADPH + 3-oxo-cis-dodec-5-enoyl-[acyl-carrier protein] ⇌ NADP + (R)-3-hydroxy-cis-dodec-5-enoyl-[acyl-carrier protein]  (cytosol)
   Genes: AP019716_1_2530

75. 3-hydroxyacyl-[acyl-carrier-protein] dehydratase (n-C12:1), EC 4.2.1.59
   (R)-3-hydroxy-cis-dodec-5-enoyl-[acyl-carrier protein] → H2O + trans-3-cis-5-dodecenoyl-[acyl-carrier protein]  (cytosol)
   Genes: AP019716_1_2527

76. enoyl-[acyl-carrier-protein] reductase (NADH) (n-C12:1), EC 1.3.1.9
   H+ + NADH + trans-3-cis-5-dodecenoyl-[acyl-carrier protein] ⇌ NAD + cis-dodec-5-enoyl-[acyl-carrier protein]  (cytosol)
   Genes: AP019716_1_2532

77. 3-oxoacyl-[acyl-carrier-protein] synthase (n-C14:1), EC 2.3.1.179, 2.3.1.41
   H+ + Malonyl-acyl-carrierprotein- + cis-dodec-5-enoyl-[acyl-carrier protein] → CO2 + ACP + 3-oxo-cis-myristol-7-eoyl-[acyl-carrier protein]  (cytosol)
   Genes: AP019716_1_2529

78. 3-oxoacyl-[acyl-carrier-protein] reductase (n-C14:1), EC 1.1.1.100
   H+ + NADPH + 3-oxo-cis-myristol-7-eoyl-[acyl-carrier protein] ⇌ NADP + (R)-3-hydroxy-cis-myristol-7-eoyl-[acyl-carrier protein]  (cytosol)
   Genes: AP019716_1_2530

79. 3-hydroxyacyl-[acyl-carrier-protein] dehydratase (n-C14:1), EC 4.2.1.59
   (R)-3-hydroxy-cis-myristol-7-eoyl-[acyl-carrier protein] → H2O + trans-3-cis-7-myristoleoyl-[acyl-carrier protein]  (cytosol)
   Genes: AP019716_1_2527

80. enoyl-[acyl-carrier-protein] reductase (NADH) (n-C14:1), EC 1.3.1.9
   H+ + NADH + trans-3-cis-7-myristoleoyl-[acyl-carrier protein] ⇌ NAD + Tetradecenoyl-ACP  (cytosol)
   Genes: AP019716_1_2532

81. 3-oxoacyl-[acyl-carrier-protein] synthase (n-C16:1), EC 2.3.1.179, 2.3.1.41
   H+ + Malonyl-acyl-carrierprotein- + Tetradecenoyl-ACP → CO2 + ACP + 3-oxo-cis-palm-9-eoyl-[acyl-carrier protein]  (cytosol)
   Genes: AP019716_1_2529

82. 3-oxoacyl-[acyl-carrier-protein] reductase (n-C16:1), EC 1.1.1.100
   H+ + NADPH + 3-oxo-cis-palm-9-eoyl-[acyl-carrier protein] ⇌ NADP + (R)-3-hydroxy-cis-palm-9-eoyl-[acyl-carrier protein]  (cytosol)
   Genes: AP019716_1_2530

83. 3-hydroxyacyl-[acyl-carrier-protein] dehydratase (n-C16:1), EC 4.2.1.59
   (R)-3-hydroxy-cis-palm-9-eoyl-[acyl-carrier protein] → H2O + trans-3-cis-9-palmitoleoyl-[acyl-carrier protein]  (cytosol)
   Genes: AP019716_1_2527

84. enoyl-[acyl-carrier-protein] reductase (NADH) (n-C16:1), EC 1.3.1.9
   H+ + NADH + trans-3-cis-9-palmitoleoyl-[acyl-carrier protein] ⇌ NAD + Hexadecenoyl-ACP  (cytosol)
   Genes: AP019716_1_2532

85. 3-oxoacyl-[acyl-carrier-protein] synthase (n-C18:1), EC 2.3.1.179, 2.3.1.41
   H+ + Malonyl-acyl-carrierprotein- + Hexadecenoyl-ACP → CO2 + ACP + 3-oxo-cis-vacc-11-enoyl-[acyl-carrier protein]  (cytosol)
   Genes: AP019716_1_2529

86. 3-oxoacyl-[acyl-carrier-protein] reductase (n-C18:1), EC 1.1.1.100
   H+ + NADPH + 3-oxo-cis-vacc-11-enoyl-[acyl-carrier protein] ⇌ NADP + (R)-3-hydroxy-cis-vacc-11-enoyl-[acyl-carrier protein]  (cytosol)
   Genes: AP019716_1_2530

87. 3-hydroxyacyl-[acyl-carrier-protein] dehydratase (n-C18:1), EC 4.2.1.59
   (R)-3-hydroxy-cis-vacc-11-enoyl-[acyl-carrier protein] → H2O + trans-3-cis-11-vacceoyl-[acyl-carrier protein]  (cytosol)
   Genes: AP019716_1_2527

88. enoyl-[acyl-carrier-protein] reductase (NADH) (n-C18:1), EC 1.3.1.9
   H+ + NADH + trans-3-cis-11-vacceoyl-[acyl-carrier protein] ⇌ NAD + Octadecenoyl-ACP  (cytosol)
   Genes: AP019716_1_2532

89. fatty-acid-CoA ligase (decanoate transport via vectoral Co-A coupling), EC 6.2.1.2, 6.2.1.3
   ATP [cytosol] + CoA [cytosol] + H+ [extracellular space] + Decanoate [extracellular space] → PPi [cytosol] + 2 H+ [cytosol] + AMP [cytosol] + Decanoyl-CoA [cytosol]

90. fatty-acid-CoA ligase (dodecanoate transport via vectoral Co-A coupling), EC 6.2.1.2, 6.2.1.3
   ATP [cytosol] + CoA [cytosol] + H+ [extracellular space] + ddca [extracellular space] → PPi [cytosol] + 2 H+ [cytosol] + AMP [cytosol] + Lauroyl-CoA [cytosol]

91. fatty-acid-CoA ligase (tetradecanoate transport via vectoral Co-A coupling), EC 6.2.1.2, 6.2.1.3
   ATP [cytosol] + CoA [cytosol] + H+ [extracellular space] + Myristic acid [extracellular space] → PPi [cytosol] + 2 H+ [cytosol] + AMP [cytosol] + Myristoyl-CoA [cytosol]

92. fatty-acid-CoA ligase (tetradecenoate transport via vectoral Co-A coupling), EC 6.2.1.2, 6.2.1.3
   ATP [cytosol] + CoA [cytosol] + H+ [extracellular space] + tetradecenoate [extracellular space] → PPi [cytosol] + H+ [cytosol] + AMP [cytosol] + Tetradecenoyl-CoA [cytosol]

93. fatty-acid-CoA ligase (hexadecanoate transport via vectoral Co-A coupling), EC 6.2.1.2, 6.2.1.3
   ATP [cytosol] + CoA [cytosol] + H+ [extracellular space] + Palmitate [extracellular space] → PPi [cytosol] + 2 H+ [cytosol] + AMP [cytosol] + Palmitoyl-CoA [cytosol]

94. fatty-acid-CoA ligase (hexadecenoate transport via vectoral Co-A coupling), EC 6.2.1.2, 6.2.1.3
   ATP [cytosol] + CoA [cytosol] + H+ [extracellular space] + hexadecenoate [extracellular space] → PPi [cytosol] + H+ [cytosol] + AMP [cytosol] + Hexadecenoyl-CoA [cytosol]

95. fatty-acid-CoA ligase (octadecanoate transport via vectoral Co-A coupling), EC 6.2.1.2, 6.2.1.3
   ATP [cytosol] + CoA [cytosol] + H+ [extracellular space] + ocdca [extracellular space] → PPi [cytosol] + 2 H+ [cytosol] + AMP [cytosol] + strcoa [cytosol]

96. fatty-acid-CoA ligase (octadecenoate transport via vectoral Co-A coupling), EC 6.2.1.2, 6.2.1.3
   ATP [cytosol] + CoA [cytosol] + H+ [extracellular space] + octadecenoate [extracellular space] → PPi [cytosol] + H+ [cytosol] + AMP [cytosol] + Octadecenoyl-CoA [cytosol]

97. fatty-acid-CoA ligase (hexanoate transport via vectoral Co-A coupling), EC 6.2.1.2, 6.2.1.3
   ATP [cytosol] + CoA [cytosol] + H+ [extracellular space] + Hexanoate [extracellular space] → PPi [cytosol] + 2 H+ [cytosol] + AMP [cytosol] + Hexanoyl-CoA [cytosol]

98. fatty-acid-CoA ligase (octanoate transport via vectoral Co-A coupling), EC 6.2.1.2, 6.2.1.3
   ATP [cytosol] + CoA [cytosol] + H+ [extracellular space] + octanoate [extracellular space] → PPi [cytosol] + 2 H+ [cytosol] + AMP [cytosol] + Octanoyl-CoA [cytosol]

99. fatty-acid--CoA ligase (octadecynoate), EC 6.2.1.2, 6.2.1.3
   ATP + CoA + octadecynoate → PPi + AMP + Octadecynoyl-CoA  (cytosol)

100. fatty-acyl-ACP hydrolase, EC 3.1.2.14
   H2O + Octadecanoyl-ACP → H+ + ACP + ocdca  (cytosol)

101. fatty-acid--CoA ligase (Iso-C16:1), EC 6.2.1.2, 6.2.1.3
   ATP + CoA + Fatty acid (Iso-C16:1) ⇌ PPi + H+ + AMP + Iso-C16:1 CoA  (cytosol)

102. fatty-acid--CoA ligase (anteiso-C17:1), EC 6.2.1.2, 6.2.1.3
   ATP + CoA + Fatty acid (Anteiso-C17:1) ⇌ PPi + H+ + AMP + Anteiso-C17:1 CoA  (cytosol)

103. fatty-acid--CoA ligase (Iso-C17:1), EC 6.2.1.2, 6.2.1.3
   ATP + CoA + Fatty acid (Iso-C17:1) ⇌ PPi + H+ + AMP + Iso-C17:1 CoA  (cytosol)

104. fatty-acid--CoA ligase (Iso-C14:0), EC 6.2.1.2, 6.2.1.3
   ATP + CoA + fa1 → PPi + AMP + Iso-C14:0 CoA  (cytosol)

105. fatty-acid--CoA ligase (anteiso-C15:0), EC 6.2.1.2, 6.2.1.3
   ATP + CoA + fa4 → PPi + AMP + Anteiso-C15:0 CoA  (cytosol)

106. fatty-acid--CoA ligase (Iso-C15:0), EC 6.2.1.2, 6.2.1.3
   ATP + CoA + fa3 → PPi + AMP + Iso-C15:0 CoA  (cytosol)

107. fatty-acid--CoA ligase (Iso-C16:0), EC 6.2.1.2, 6.2.1.3
   ATP + CoA + fa6 → PPi + AMP + Iso-C16:0 CoA  (cytosol)

108. fatty-acid--CoA ligase (Iso-C17:0), EC 6.2.1.2, 6.2.1.3
   ATP + CoA + fa11 → PPi + AMP + Iso-C17:0 CoA  (cytosol)

109. acyl coa transferase (c18:1(c9)), EC 6.2.1.2, 6.2.1.3
   ATP + CoA + Oleate → PPi + H+ + AMP + cis-octadec-9-enoyl-coa  (cytosol)

110. b-ketoacyl synthetase (Iso-C14:0), EC 2.3.1.179, 2.3.1.41
   12 H+ + 8 NADPH + 4 Malonyl-acyl-carrierprotein- + Iso-C6:0 ACP → 4 H2O + 4 CO2 + 8 NADP + 4 ACP + Iso-C14:0 ACP  (cytosol)
   Genes: AP019716_1_2529

111. b-ketoacyl synthetase (Iso-C15:0), EC 2.3.1.179, 2.3.1.41
   12 H+ + 8 NADPH + 4 Malonyl-acyl-carrierprotein- + Iso-C7:0 ACP → 4 H2O + 4 CO2 + 8 NADP + 4 ACP + iso-C15:0 ACP  (cytosol)
   Genes: AP019716_1_2529

112. b-ketoacyl synthetase (C15:0), EC 2.3.1.179, 2.3.1.41
   15 H+ + 10 NADPH + 5 Malonyl-acyl-carrierprotein- + Fatty Acid (n-C5:0 ACP) → 5 H2O + 5 CO2 + 10 NADP + 5 ACP + pentadecanoyl-ACP (n-C15:0ACP)  (cytosol)
   Genes: AP019716_1_2529

113. b-ketoacyl synthetase (Iso-C16:0), EC 2.3.1.179, 2.3.1.41
   15 H+ + 10 NADPH + 5 Malonyl-acyl-carrierprotein- + Iso-C6:0 ACP → 5 H2O + 5 CO2 + 10 NADP + 5 ACP + Iso-C16:0 ACP  (cytosol)
   Genes: AP019716_1_2529

114. b-ketoacyl synthetase (C17:0), EC 2.3.1.179, 2.3.1.41
   18 H+ + 12 NADPH + 6 Malonyl-acyl-carrierprotein- + Fatty Acid (n-C5:0 ACP) → 6 H2O + 6 CO2 + 12 NADP + 6 ACP + heptadecanoyl-ACP (n-C17:0ACP)  (cytosol)
   Genes: AP019716_1_2529

Subsystem: palmitate biosynthesis II (type II fatty acid synthase)